De Novo Triacylglycerol Biosynthesis TG(i-20:0/i-24:0/13:0) (SMP0040681, PW041585)

Organism: Homo sapiens
Category: Metabolic

Description:
A triglyceride (TG, triacylglycerol, TAG, or triacylglyceride) is an ester derived from glycerol and three fatty acids. Triglycerides are the main constituents of body fat in humans and other animals, as well as vegetable fat. They are also present in the blood to enable the bidirectional transference of adipose fat and blood glucose from the liver, and are a major component of human skin oils. (Wikipedia) De novo biosynthesis of triglycerides is also known as the phosphatidic acid pathway, and it is mainly associated with the liver and adipose tissue. All membrane-localized enzymes are coloured dark green in the image. First, dihydroxyacetone phosphate (or glycerone phosphate) from glycolysis is used by the cytosolic enzyme glycerol-3-phosphate dehydrogenase [NAD(+)] to synthesize sn-glycerol 3-phosphate. Second, the mitochondrial outer membrane enzyme glycerol-3-phosphate acyltransferase esterifies an acyl-group to the sn-1 position of sn-glycerol 3-phosphate to form 1-acyl-sn-glycerol 3-phosphate (lysophosphatidic acid or LPA). The next three steps are localized to the endoplasmic reticulum membrane. The enzyme 1-acyl-sn-glycerol-3-phosphate acyltransferase converts LPA into phosphatidic acid (1,2-diacyl-sn-glycerol 3-phosphate) by esterifying an acyl-group to the sn-2 position of the glycerol backbone. Next, magnesium-dependent phosphatidate phosphatase catalyzes the conversion of phosphatidic acid into diacylglycerol. Last, the enzyme diacylglycerol O-acyltransferase synthesizes triacylglycerol from diacylglycerol and a fatty acyl-CoA.

Steps:
1. NADH + Dihydroxyacetone phosphate + Hydrogen Ion => NAD + Glycerol 3-phosphate; catalyst: Glycerol-3-phosphate dehydrogenase [NAD(+)], cytoplasmic (GPD1)
2. Isoeicosanoyl-CoA + Glycerol 3-phosphate => Coenzyme A + LPA(i-20:0/0:0); catalyst: Glycerol-3-phosphate acyltransferase 1, mitochondrial (GPAM)
3. Isotetracosanoyl-CoA + LPA(i-20:0/0:0) => Coenzyme A + PA(i-20:0/i-24:0); catalyst: 1-acyl-sn-glycerol-3-phosphate acyltransferase alpha (AGPAT1)
4. PA(i-20:0/i-24:0) + Water => DG(i-20:0/i-24:0/0:0) + Phosphate; catalyst: Phosphatidate phosphatase LPIN1 (LPIN1)
5. Tridecanoyl-CoA + DG(i-20:0/i-24:0/0:0) => Coenzyme A + TG(i-20:0/i-24:0/13:0); catalyst: Diacylglycerol O-acyltransferase 1 (DGAT1)

Linked pathways:
Glycolysis via Dihydroxyacetone phosphate

Proteins:
Glycerol-3-phosphate acyltransferase 1, mitochondrial (GPAM, Q9HCL2); Glycerol-3-phosphate dehydrogenase [NAD(+)], cytoplasmic (GPD1, P21695); 1-acyl-sn-glycerol-3-phosphate acyltransferase alpha (AGPAT1, Q99943); Diacylglycerol O-acyltransferase 1 (DGAT1, O75907); Phosphatidate phosphatase LPIN1 (LPIN1, Q14693)

Metabolites:
Coenzyme A; DG(i-20:0/i-24:0/0:0); Dihydroxyacetone phosphate; Glycerol 3-phosphate; Hydrogen Ion; Isoeicosanoyl-CoA; Isotetracosanoyl-CoA; LPA(i-20:0/0:0); NAD; NADH; PA(i-20:0/i-24:0); Phosphate; TG(i-20:0/i-24:0/13:0); Tridecanoyl-CoA; Water

References:
PMID 18238778, PMID 21873652, PMID 16214399, PMID 8944226, PMID 24549054, PMID 7772607, PMID 14702039, PMID 17974005